Enterobacter-Hormaechei (paromita98/RECONSTRUCTION-OF-GENOME-SCALE-METABOLIC-MODEL): LNT-DEGRADATION
Organism: Enterobacter hormaechei
13 reactions and 13 genes.

reaction | equation | compartment | EC | gene rule | PMID
ATP phosphohydrolase (disaccharide-importing) | H2O [cytosol] + ATP [cytosol] + LACT [extracellular space] => Phosphate [cytosol] + H+ [cytosol] + ADP [cytosol] + LACT [cytosol] | several | 3.6.3.18 | NZ_CP035385_1_1474385_1475515 or NZ_CP035385_1_1745052_1743922 or NZ_CP035385_1_2576049_2574961 or NZ_CP035385_1_2584957_2583683 or NZ_CP035385_1_308278_309384 or NZ_CP035385_1_3788733_3789926 or NZ_CP035385_1_4472952_4471828 | -
Lactose galactohydrolase | H2O + LACT => D-Glucose + Galactose | cytosol | 3.2.1.23 | NZ_CP035385_1_1061809_1064862 | -
Lactose galactohydrolase | H2O + LACT => Galactose + ALPHA-D-GLUCOSE | cytosol | 3.2.1.23 | NZ_CP035385_1_1061809_1064862 | -
Lactose galactohydrolase | H2O + LACT => beta D-Galactose + ALPHA-D-GLUCOSE | cytosol | 3.2.1.108 | NZ_CP035385_1_1061806_1064856 | -
Lactase | H2O + LACT => beta-D-Glucose + beta D-Galactose | cytosol | 3.2.1.108 | NZ_CP035385_1_1061806_1064856 | -
ATP phosphohydrolase (disaccharide-importing) | H2O [cytosol] + ATP [cytosol] + Amylotriose [extracellular space] => Phosphate [cytosol] + H+ [cytosol] + ADP [cytosol] + Amylotriose [cytosol] | several | 7.5.2.1, 3.6.3.19 | NZ_CP035385_1_1474385_1475515 or NZ_CP035385_1_1745052_1743922 or NZ_CP035385_1_2576049_2574970 or NZ_CP035385_1_308278_309384 or NZ_CP035385_1_3788733_3789926 or NZ_CP035385_1_4472952_4471828 | -
ATP phosphohydrolase (disaccharide-importing) | H2O [cytosol] + ATP [cytosol] + Maltoheptaose [extracellular space] => Phosphate [cytosol] + H+ [cytosol] + ADP [cytosol] + Maltoheptaose [cytosol] | several | 3.6.3.18, 7.5.2.2 | NZ_CP035385_1_1474385_1475515 or NZ_CP035385_1_1745052_1743922 or NZ_CP035385_1_2576049_2574973 or NZ_CP035385_1_308278_309384 or NZ_CP035385_1_3788733_3789926 or NZ_CP035385_1_4472952_4471828 | -
ATP phosphohydrolase (disaccharide-importing) | H2O [cytosol] + ATP [cytosol] + TRHL [extracellular space] => Phosphate [cytosol] + H+ [cytosol] + TRHL [cytosol] + ADP [cytosol] | several | 3.6.3.18 | NZ_CP035385_1_1474385_1475515 or NZ_CP035385_1_1745052_1743922 or NZ_CP035385_1_2576049_2574970 or NZ_CP035385_1_2584957_2583683 or NZ_CP035385_1_306594_305053 or NZ_CP035385_1_308278_309384 or NZ_CP035385_1_3788733_3789926 or NZ_CP035385_1_4472952_4471828 or NZ_CP035385_1_4476129_4474816 | -
ATP phosphohydrolase (disaccharide-importing) | H2O [cytosol] + ATP [cytosol] + Stachyose [extracellular space] => Phosphate [cytosol] + H+ [cytosol] + ADP [cytosol] + Stachyose [cytosol] | several | 3.6.3.18 | NZ_CP035385_1_1474385_1475515 or NZ_CP035385_1_1745052_1743922 or NZ_CP035385_1_2576049_2574970 or NZ_CP035385_1_308278_309384 or NZ_CP035385_1_3788733_3789926 or NZ_CP035385_1_4472952_4471828 | -
ATP phosphohydrolase (lbeta-lactose importing) | H2O [cytosol] + ATP [cytosol] + beta-Lactose [extracellular space] => Phosphate [cytosol] + H+ [cytosol] + ADP [cytosol] + beta-Lactose [cytosol] | several | 3.6.3.18, 7.5.2.2 | NZ_CP035385_1_1474385_1475515 or NZ_CP035385_1_1745052_1743922 or NZ_CP035385_1_2576049_2574961 or NZ_CP035385_1_308278_309384 or NZ_CP035385_1_3788733_3789926 or NZ_CP035385_1_4472952_4471828 | -
Lactose galactohydrolase | H2O + beta-Lactose => beta-D-Glucose + beta D-Galactose | cytosol | 3.2.1.108 | NZ_CP035385_1_1061806_1064856 | -
Lactose galactohydrolase | H2O + beta-Lactose => D-Glucose + Galactose | cytosol | 3.2.1.108 | NZ_CP035385_1_1061806_1064856 | -
Lacto-N-biose ABC transporter | H2O [cytosol] + ATP [cytosol] + Lacto-N-biose [extracellular space] => Phosphate [cytosol] + H+ [cytosol] + ADP [cytosol] + Lacto-N-biose [cytosol] | several | 3.6.3.18, 7.5.2.2 | NZ_CP035385_1_1474385_1475515 or NZ_CP035385_1_1745052_1743922 or NZ_CP035385_1_2576049_2574961 or NZ_CP035385_1_308278_309384 or NZ_CP035385_1_3788733_3789926 or NZ_CP035385_1_4472952_4471828 | -